One subsystem of AGORA2 Escherichia coli KTE221, a genome-scale metabolic model of Escherichia coli KTE221, version 2.01: 6 reactions and 8 genes.

1. Carnityl-CoA dehydratse, EC 4.2.1.149
   L-Carnitinyl-CoA ⇌ crotonobetainyl-CoA + H2O  (cytosol)
   Genes: WP_000004404.1 or A17G_RS22745
   MetaNetX MNXR20191

2. 2,3-dihydroxybenzoate adenylate synthase, EC 2.7.7.58
   2,3-Dihydroxybenzoate + ATP + H+ → (2,3-Dihydroxybenzoyl)adenylate + Diphosphate  (cytosol)
   Genes: A17G_RS14240
   MetaNetX MNXR1543

3. Protein arginine iminohydrolase
   L-Arginyl-Protein + H2O + H+ ⇌ Ammonium + Protein L-citrulline  (cytosol)
   Genes: A17G_RS14870

4. NADPH protein-disulfide oxidoreductase
   NADP+ + Protein dithiol ⇌ H+ + NADPH + Protein disulfide  (cytosol)
   Genes: A17G_RS17505
   MetaNetX MNXR7442

5. triphosphoribosyl-dephospho-CoA synthase
   ATP + Dephospho-CoA + H+ ⇌ Adenine + 2-(5-triphosphoribosyl)-3-dephospho-CoA  (cytosol)
   Genes: WP_001295473.1 or A17G_RS04135

6. Peptide-methionine thioredoxin-disulfide S-oxidoreductase
   H2O + Peptide-L-methionine + Oxidized thioredoxin ⇌ Peptide-L-methionine (R)-S-oxide + Reduced thioredoxin  (cytosol)
   Genes: A17G_RS07760
   MetaNetX MNXR85179

Subsystem: Others